One subsystem of CLasFL17_M13 (cristalzucsd/Liberibacter), a genome-scale metabolic model of an organism or community that the file does not name: 5 reactions and 5 genes.

1. 5-aminopentanoate:2-oxoglutarate aminotransferase, EC 2.6.1.48
   2-Oxoglutarate + 5-Aminopentanoate ⇌ L-Glutamate + 5-Oxopentanoate  (unknownCompartment1)
   Genes: VBICanLib130745_0345

2. L-lysine transport via ABC system (periplasm), EC 3.6.3.21
   ATP + H2O + L-Lysine → H+ + ADP + Phosphate + L-Lysine  (unknownCompartment1)
   Genes: VBICanLib130745_0889

3. Ornithine transport via ABC system (periplasm), EC 3.6.3.21
   ATP + H2O + Ornithine → H+ + ADP + Phosphate + Ornithine  (unknownCompartment1)
   Genes: VBICanLib130745_0058

4. 2 Oxoadipatelipoamde 2 oxidoreductase decarboxylating and acceptor succinylating, EC 1.2.4.2
   H+ + 2 Oxoadipate + Lipoamide → CO2 + S-Glutaryldihydrolipoamide  (unknownCompartment1)
   Genes: VBICanLib130745_1001

5. Glutaryl CoAdihydrolipoamide S succinyltransferase, EC 2.3.1.61
   Coenzyme A + S-Glutaryldihydrolipoamide → Dihydrolipoamide + Glutaryl-CoA mitochondria  (unknownCompartment1)
   Genes: VBICanLib130745_1000

Genes: VBICanLib130745_0345, VBICanLib130745_1000, VBICanLib130745_0889, VBICanLib130745_0058, VBICanLib130745_1001

Subsystem: Lysine Metabolism